MetaCyc:pyrimidine deoxyribonucleotide phosphorylation in Arabidopsis thaliana
Subsystem of Model Exported from COBRA Toolbox (emilpaulitz/PCM), a genome-scale metabolic model of Arabidopsis thaliana. It holds 3 reactions and 3 genes.

reaction | equation | compartment | EC | gene rule | PMID
R02326: ATP:dCDP phosphotransferase | Adenosine 5-triphosphate + H+, proton + dCDP <=> Adenosine 5-diphosphate + dCTP | chloroplast | 2.7.4.6 | NDPK3 or NDPK2 or AT4G23900 | -
R02093: ATP:dTDP phosphotransferase | Adenosine 5-triphosphate + H+, proton + dTDP <=> Adenosine 5-diphosphate + dTTP | chloroplast | 2.7.4.6 | NDPK3 or NDPK2 or AT4G23900 | -
R02094: ATP:dTMP phosphotransferase | Adenosine 5-triphosphate + H+, proton + dTMP => Adenosine 5-diphosphate + dTDP | chloroplast | 2.7.4.12, 2.7.4.9 | - | -

Genes: NDPK3, NDPK2, AT4G23900